One subsystem of Path2Models BMID000000141612, a genome-scale metabolic model of Sulfolobus solfataricus (strain ATCC 35092 / DSM 1617 / JCM 11322 / P2): 4 reactions and 18 genes.
The model assigns no subsystems; reactions are grouped by the KEGG pathway of their KEGG reaction, so a group may be only a fragment of its pathway. Arrows are two-way because the pipeline did not curate directions.

- H(+) + dTDP-4-dehydro-6-deoxy-L-mannose(2-) + NADPH <-> NADP(+) + dTDP-6-deoxy-beta-L-mannose in the intracellular. dTDP-6-deoxy-L-talose:NADP+ 4-oxidoreductase (EC 1.1.1.133, 1.1.1.134), encoded by SSO_RS04220 or SSO_RS08600 or SSO_RS10540 or MetaCyc_GCH2_800_MONOMER or MetaCyc_GCH2_1660_MONOMER or MetaCyc_GCH2_2022_MONOMER. KEGG R02776, R02777.
- dTDP-4-dehydro-6-deoxy-L-mannose(2-) <-> dTDP-4-dehydro-6-deoxy-alpha-D-glucose in the intracellular. dTDP-4-dehydro-6-deoxy-D-glucose 3,5-epimerase (EC 5.1.3.13), encoded by rfbC or rfbC or MetaCyc_GCH2_801_MONOMER or MetaCyc_GCH2_1803_MONOMER. KEGG R06514.
- H2O + dTDP-4-dehydro-6-deoxy-alpha-D-glucose <-> dTDP-alpha-D-glucose in the intracellular. dTDPglucose 4,6-hydro-lyase (EC 4.2.1.46), encoded by SSO_RS04210 or SSO_RS08365 or SSO_RS08590 or MetaCyc_GCH2_798_MONOMER or MetaCyc_GCH2_1618_MONOMER or MetaCyc_GCH2_1658_MONOMER. KEGG R06513.
- H(+) + diphosphate(3-) + dTDP-alpha-D-glucose <-> H(+) + dTTP(3-) + alpha-D-glucose 1-phosphate(2-) in the intracellular. dTTP:alpha-D-glucose-1-phosphate thymidylyltransferase (EC 2.7.7.24, 2.7.7.33), encoded by SSO_RS01885 or SSO_RS04215 or SSO_RS08595. KEGG R02328.

Genes: SSO_RS04220, SSO_RS08600, SSO_RS10540, MetaCyc_GCH2_800_MONOMER, MetaCyc_GCH2_1660_MONOMER, MetaCyc_GCH2_2022_MONOMER, rfbC, MetaCyc_GCH2_801_MONOMER, MetaCyc_GCH2_1803_MONOMER, SSO_RS04210, SSO_RS08365, SSO_RS08590, MetaCyc_GCH2_798_MONOMER, MetaCyc_GCH2_1618_MONOMER, MetaCyc_GCH2_1658_MONOMER, SSO_RS01885, SSO_RS04215, SSO_RS08595

Subsystem: Polyketide sugar unit biosynthesis